Model Exported from COBRA Toolbox (segrelab/Prochlorococcus_Model): One carbon pool by folate
Organism: Prochlorococcus marinus subsp. pastoris str. CCMP1986
8 reactions and 4 genes.

1. 5-methyltetrahydrofolate:ferredoxin oxidoreductase
   2 H+ + 2 Reduced ferredoxin + 5_10-Methylenetetrahydrofolate <-> 2 Oxidized ferredoxin + 5-Methyltetrahydrofolate  (cytoplasm)
   Genes: COBRAProtein52 [PMM0153]

2. 5,10-methylenetetrahydrofolate:NADP+ oxidoreductase
   NADP+ + 5_10-Methylenetetrahydrofolate <-> NADPH + 5_10-Methenyltetrahydrofolate  (cytoplasm)
   Genes: COBRAProtein373 [PMM1069]

3. 5,10-Methenyltetrahydrofolate 5-hydrolase
   H2O + 5_10-Methenyltetrahydrofolate <-> H+ + 10-Formyltetrahydrofolate  (cytoplasm)
   Genes: COBRAProtein373 [PMM1069]

4. Formate:tetrahydrofolate ligase
   ATP + Formate + Tetrahydrofolate <-> ADP + Orthophosphate + 10-Formyltetrahydrofolate  (cytoplasm)
   Genes: COBRAProtein373 [PMM1069] and COBRAProtein563 [PMM1702]

5. 10-Formyltetrahydrofolate:L-methionyl-tRNA N-formyltransferase
   10-Formyltetrahydrofolate + L-Methionyl-tRNA <-> H+ + Tetrahydrofolate + N-Formylmethionyl-tRNA  (cytoplasm)
   Genes: COBRAProtein307 [PMM0841]

6. 5,6,7,8-tetrahydrofolate:NADP+ oxidoreductase
   NADP+ + Tetrahydrofolate <-> NADPH + H+ + Dihydrofolate  (cytoplasm)

7. 5-methyltetrahydrofolate:NADP+ oxidoreductase
   NADPH + H+ + 5_10-Methylenetetrahydrofolate -> NADP+ + 5-Methyltetrahydrofolate  (cytoplasm)
   Genes: COBRAProtein52 [PMM0153]

8. 5-methyltetrahydrofolate:NAD+ oxidoreductase
   NADH + H+ + 5_10-Methylenetetrahydrofolate -> NAD+ + 5-Methyltetrahydrofolate  (cytoplasm)
   Genes: COBRAProtein52 [PMM0153]

Genes: COBRAProtein373, COBRAProtein563, COBRAProtein52, COBRAProtein307